One subsystem of Andres (Talon-Jost/SynCom), a genome-scale metabolic model of an organism or community that the file does not name: 19 reactions and 1 gene.

- CoA + 3-Oxoadipyl-CoA -> Acetyl-CoA + Succinyl-CoA in the cytosol. Succinyl-CoA:acetyl-CoA C-acyltransferase (EC 2.3.1.16), encoded by gnl_DSMZ_unitig_0_quiver_consensus_3199167_3200423.
- Acetyl-CoA + Propionyl-CoA <-> CoA + 2-Methylacetoacetyl-CoA in the cytosol. acetyl-CoA:propanoyl-CoA 2-C-acetyltransferase (EC 2.3.1.16), encoded by gnl_DSMZ_unitig_0_quiver_consensus_3199167_3200423.
- Acetyl-CoA + Butyryl-CoA <-> CoA + 3-Oxohexanoyl-CoA in the cytosol. butanoyl-CoA:acetyl-CoA C-butanoyltransferase (EC 2.3.1.16), encoded by gnl_DSMZ_unitig_0_quiver_consensus_3199167_3200423.
- Acetyl-CoA + Octanoyl-CoA <-> CoA + 3-Oxodecanoyl-CoA in the cytosol. Octanoyl-CoA:acetyl-CoA C-acyltransferase (EC 2.3.1.16), encoded by gnl_DSMZ_unitig_0_quiver_consensus_3199167_3200423.
- Acetyl-CoA + Myristoyl-CoA <-> CoA + 3-Oxopalmitoyl-CoA in the cytosol. myristoyl-CoA:acetylCoA C-myristoyltransferase (EC 2.3.1.16), encoded by gnl_DSMZ_unitig_0_quiver_consensus_3199167_3200423.
- Acetyl-CoA + Decanoyl-CoA <-> CoA + 3-Oxododecanoyl-CoA in the cytosol. Decanoyl-CoA:acetyl-CoA C-acyltransferase (EC 2.3.1.16), encoded by gnl_DSMZ_unitig_0_quiver_consensus_3199167_3200423.
- Acetyl-CoA + Hexanoyl-CoA <-> CoA + 3-Oxooctanoyl-CoA in the cytosol. Hexanoyl-CoA:acetyl-CoA C-acyltransferase (EC 2.3.1.16), encoded by gnl_DSMZ_unitig_0_quiver_consensus_3199167_3200423.
- CoA + Benzoyl acetyl-CoA <-> H+ + Acetyl-CoA + Benzoyl-CoA in the cytosol. rxn03796 (EC 2.3.1.16), encoded by gnl_DSMZ_unitig_0_quiver_consensus_3199167_3200423.
- Acetyl-CoA + Acyl-CoA <-> CoA + 3-Oxoacyl-CoA in the cytosol. Acyl-CoA:acetyl-CoA C-acyltransferase (EC 2.3.1.16), encoded by gnl_DSMZ_unitig_0_quiver_consensus_3199167_3200423.
- Acetyl-CoA + Lauroyl-CoA <-> CoA + 3-Oxotetradecanoyl-CoA in the cytosol. Lauroyl-CoA:acetyl-CoA C-acyltransferase (EC 2.3.1.16), encoded by gnl_DSMZ_unitig_0_quiver_consensus_3199167_3200423.
- Acetyl-CoA + OPC6-CoA <-> CoA + 3-Oxo-OPC8-CoA in the cytosol. rxn07681 (EC 2.3.1.16), encoded by gnl_DSMZ_unitig_0_quiver_consensus_3199167_3200423.
- Acetyl-CoA + OPC4-CoA <-> CoA + 3-Oxo-OPC6-CoA in the cytosol. rxn07685 (EC 2.3.1.16), encoded by gnl_DSMZ_unitig_0_quiver_consensus_3199167_3200423.
- Acetyl-CoA + (+)-7-Isojasmonic acid CoA <-> CoA + 3-Oxo-OPC4-CoA in the cytosol. rxn07689 (EC 2.3.1.16), encoded by gnl_DSMZ_unitig_0_quiver_consensus_3199167_3200423.
- Acetyl-CoA + (4Z,7Z,10Z,13Z,16Z,19Z)-Docosahexaenoyl-CoA <-> CoA + (6Z,9Z,12Z,15Z,18Z,21Z)-3-Oxotetracosahexa-6,9,12,15,18,21-enoyl-CoA in the cytosol. rxn07727 (EC 2.3.1.16), encoded by gnl_DSMZ_unitig_0_quiver_consensus_3199167_3200423.
- Acetyl-CoA + (4Z,7Z,10Z,13Z,16Z)-Docosapentaenoyl-CoA <-> CoA + (6Z,9Z,12Z,15Z,18Z)-3-Oxotetracosapenta-6,9,12,15,18-enoyl-CoA in the cytosol. rxn07743 (EC 2.3.1.16), encoded by gnl_DSMZ_unitig_0_quiver_consensus_3199167_3200423.
- CoA + 7-Methyl-3-oxo-6-octenoyl-CoA <-> Acetyl-CoA + 5-Methylhex-4-enoyl-CoA in the cytosol. 7-methyl-3-oxo-6-octenoyl-CoA:acetyl-CoA C-acyltransferase (EC 2.3.1.16), encoded by gnl_DSMZ_unitig_0_quiver_consensus_3199167_3200423.
- CoA + 5-Methyl-3-oxo-4-hexenoyl-CoA <-> H+ + Acetyl-CoA + Dimethylacryloyl-CoA in the cytosol. 3-methylcrotonyl-CoA:acetyl-CoA C-acyltransferase (EC 2.3.1.16), encoded by gnl_DSMZ_unitig_0_quiver_consensus_3199167_3200423.
- CoA + 3alpha,7alpha-Dihydroxy-5beta-24-oxocholestanoyl-CoA -> Propionyl-CoA + Chenodeoxyglycocholoyl-CoA in the cytosol. acetyl-CoA C-acyltransferase, putative / 3-ketoacyl-CoA thiolase, putative (EC 2.3.1.16), encoded by gnl_DSMZ_unitig_0_quiver_consensus_3199167_3200423.
- CoA + 3-Oxostearoyl-CoA -> H+ + Acetyl-CoA + Palmitoyl-CoA in the cytosol. 3-ketoacyl-CoA thiolase (EC 2.3.1.16), encoded by gnl_DSMZ_unitig_0_quiver_consensus_3199167_3200423.

Subsystem: 4-ethylphenol degradation (anaerobic)